A KEGG organism pathway
Organism: Methylorubrum extorquens CM4 (Prokaryotes > Bacteria > Alphaproteobacteria > Methylorubrum)
Genes are placed on KEGG's reference pathway by orthology. The organism may not use every step.

Reaction sequence 1:
1) Pyruvate + Thiamin diphosphate => 2-(alpha-Hydroxyethyl)thiamine diphosphate. Pyruvate + Thiamin diphosphate <=> 2-(alpha-Hydroxyethyl)thiamine diphosphate + CO2 (R00014, EC 1.2.4.1). Catalysed by pyruvate dehydrogenase E1 component subunit alpha: Mchl_3014; pyruvate dehydrogenase E1 component subunit beta: Mchl_3015.
2) 2-(alpha-Hydroxyethyl)thiamine diphosphate + Enzyme N6-(lipoyl)lysine <=> [Dihydrolipoyllysine-residue acetyltransferase] S-acetyldihydrolipoyllysine + Thiamin diphosphate (R03270, EC 1.2.4.1). Catalysed by pyruvate dehydrogenase E1 component subunit alpha: Mchl_3014; pyruvate dehydrogenase E1 component subunit beta: Mchl_3015.
3) [Dihydrolipoyllysine-residue acetyltransferase] S-acetyldihydrolipoyllysine => Acetyl-CoA + Enzyme N6-(dihydrolipoyl)lysine. Acetyl-CoA + Enzyme N6-(dihydrolipoyl)lysine <=> CoA + [Dihydrolipoyllysine-residue acetyltransferase] S-acetyldihydrolipoyllysine (R02569, EC 2.3.1.12). Catalysed by pyruvate dehydrogenase E2 component (dihydrolipoyllysine-residue acetyltransferase): Mchl_3017.
  Alternative to steps 1-3: Pyruvate => Acetyl-CoA. Pyruvate + CoA + NAD+ <=> Acetyl-CoA + CO2 + NADH + H+ (R00209, EC 1.2.1.104). Catalysed by pyruvate dehydrogenase E1 component subunit alpha: Mchl_3014; pyruvate dehydrogenase E1 component subunit beta: Mchl_3015; dihydrolipoyl dehydrogenase: Mchl_4448, Mchl_1930, Mchl_3018; pyruvate dehydrogenase E2 component (dihydrolipoyllysine-residue acetyltransferase): Mchl_3017.
4) Enzyme N6-(dihydrolipoyl)lysine <=> Enzyme N6-(lipoyl)lysine. Enzyme N6-(dihydrolipoyl)lysine + NAD+ <=> Enzyme N6-(lipoyl)lysine + NADH + H+ (R07618, EC 1.8.1.4). Catalysed by dihydrolipoyl dehydrogenase: Mchl_4448, Mchl_1930, Mchl_3018.

Reaction sequence 2:
1) Octanoyl-[acp] => [Lipoyl-carrier protein E2]-N6-octanoyl-L-lysine. Octanoyl-[acp] + Lipoyl-carrier protein E2 <=> [Lipoyl-carrier protein E2]-N6-octanoyl-L-lysine + Acyl-carrier protein (R12427, EC 2.3.1.181). Catalysed by lipoyl(octanoyl) transferase: Mchl_4581.
2) [Lipoyl-carrier protein E2]-N6-octanoyl-L-lysine => Enzyme N6-(dihydrolipoyl)lysine. [Lipoyl-carrier protein E2]-N6-octanoyl-L-lysine + [Fe-S] cluster scaffold protein carrying a [4Fe-4S]2+ cluster + 2 S-Adenosyl-L-methionine + 2 Reduced [2Fe-2S] ferredoxin + 8 H+ <=> Enzyme N6-(dihydrolipoyl)lysine + [Fe-S] cluster scaffold protein + 2 Hydrogen sulfide + 4 Fe2+ + 2 L-Methionine + 2 5'-Deoxyadenosine + 2 Oxidized [2Fe-2S] ferredoxin (R12423, EC 2.8.1.8). Catalysed by lipoyl synthase: Mchl_3027.
3) From the substrate of step 1: Octanoyl-[acp] => [Glycine cleavage system H]-N6-octanoyl-L-lysine. Octanoyl-[acp] + Glycine cleavage system H <=> [Glycine cleavage system H]-N6-octanoyl-L-lysine + Acyl-carrier protein (R12428, EC 2.3.1.181). Catalysed by lipoyl(octanoyl) transferase: Mchl_4581.
4) [Glycine cleavage system H]-N6-octanoyl-L-lysine => Dihydrolipoylprotein. [Glycine cleavage system H]-N6-octanoyl-L-lysine + [Fe-S] cluster scaffold protein carrying a [4Fe-4S]2+ cluster + 2 S-Adenosyl-L-methionine + 2 Reduced [2Fe-2S] ferredoxin + 8 H+ <=> Dihydrolipoylprotein + [Fe-S] cluster scaffold protein + 2 Hydrogen sulfide + 4 Fe2+ + 2 L-Methionine + 2 5'-Deoxyadenosine + 2 Oxidized [2Fe-2S] ferredoxin (R12424, EC 2.8.1.8). Catalysed by lipoyl synthase: Mchl_3027.

Reaction sequence 3:
1) Glycine + Lipoylprotein <=> [Protein]-S8-aminomethyldihydrolipoyllysine + CO2 (R03425, EC 1.4.4.2). Catalysed by glycine cleavage system P protein (glycine dehydrogenase): Mchl_0812.
2) [Protein]-S8-aminomethyldihydrolipoyllysine + Tetrahydrofolate <=> Dihydrolipoylprotein + 5,10-Methylenetetrahydrofolate + Ammonia (R04125, EC 2.1.2.10). Catalysed by glycine cleavage system T protein (aminomethyltransferase): Mchl_0814.
3) Dihydrolipoylprotein <=> Lipoylprotein. Dihydrolipoylprotein + NAD+ <=> Lipoylprotein + NADH + H+ (R03815, EC 1.8.1.4). Catalysed by dihydrolipoyl dehydrogenase: Mchl_4448, Mchl_1930, Mchl_3018.
4) From the substrate of step 2: Glycine + Tetrahydrofolate => Ammonia + 5,10-Methylenetetrahydrofolate. Glycine + Tetrahydrofolate + NAD+ <=> 5,10-Methylenetetrahydrofolate + Ammonia + CO2 + NADH + H+ (R01221, EC 1.4.1.27). Catalysed by glycine cleavage system P protein (glycine dehydrogenase): Mchl_0812; dihydrolipoyl dehydrogenase: Mchl_4448, Mchl_1930, Mchl_3018; glycine cleavage system T protein (aminomethyltransferase): Mchl_0814; glycine cleavage system H protein: Mchl_0813.

Further reactions:
  2-Oxoglutarate + Thiamin diphosphate => 3-Carboxy-1-hydroxypropyl-ThPP. 2-Oxoglutarate + Thiamin diphosphate <=> 3-Carboxy-1-hydroxypropyl-ThPP + CO2 (R00621, EC 1.2.4.2). Catalysed by 2-oxoglutarate dehydrogenase E1 component: Mchl_1928.
  3-Carboxy-1-hydroxypropyl-ThPP + Enzyme N6-(lipoyl)lysine <=> [Dihydrolipoyllysine-residue succinyltransferase] S-succinyldihydrolipoyllysine + Thiamin diphosphate (R03316, EC 1.2.4.2). Catalysed by 2-oxoglutarate dehydrogenase E1 component: Mchl_1928.
  [Dihydrolipoyllysine-residue succinyltransferase] S-glutaryldihydrolipoyllysine => Enzyme N6-(dihydrolipoyl)lysine + Glutaryl-CoA. Glutaryl-CoA + Enzyme N6-(dihydrolipoyl)lysine <=> CoA + [Dihydrolipoyllysine-residue succinyltransferase] S-glutaryldihydrolipoyllysine (R02571, EC 2.3.1.61). Catalysed by 2-oxoglutarate dehydrogenase E2 component (dihydrolipoamide succinyltransferase): Mchl_1929.
  [Dihydrolipoyllysine-residue succinyltransferase] S-succinyldihydrolipoyllysine => Succinyl-CoA + Enzyme N6-(dihydrolipoyl)lysine. Succinyl-CoA + Enzyme N6-(dihydrolipoyl)lysine <=> CoA + [Dihydrolipoyllysine-residue succinyltransferase] S-succinyldihydrolipoyllysine (R02570, EC 2.3.1.61). Catalysed by 2-oxoglutarate dehydrogenase E2 component (dihydrolipoamide succinyltransferase): Mchl_1929.

Compounds on the reference map, across all species:
CO2; Ammonia; Pyruvate; Acetyl-CoA; 2-Oxoglutarate; Glycine; Thiamin diphosphate; Succinyl-CoA; Tetrahydrofolate; 3-Methyl-2-oxobutanoic acid; 5,10-Methylenetetrahydrofolate; 4-Methyl-2-oxopentanoate; 2-Oxoadipate; Glutaryl-CoA; 2-Methylpropanoyl-CoA; (S)-3-Methyl-2-oxopentanoic acid; [Protein]-S8-aminomethyldihydrolipoyllysine; Octanoyl-CoA; Lipoylprotein; Dihydrolipoate; 3-Methylbutanoyl-CoA; Dihydrolipoylprotein; 2-(alpha-Hydroxyethyl)thiamine diphosphate; 3-Carboxy-1-hydroxypropyl-ThPP; Octanoyl-[acp]; [Dihydrolipoyllysine-residue succinyltransferase] S-glutaryldihydrolipoyllysine; Octanoic acid; Enzyme N6-(lipoyl)lysine; Enzyme N6-(dihydrolipoyl)lysine; 3-Methyl-1-hydroxybutyl-ThPP; [Dihydrolipoyllysine-residue (2-methylpropanoyl)transferase] S-(3-methylbutanoyl)dihydrolipoyllysine; 2-Methyl-1-hydroxypropyl-ThPP; [Dihydrolipoyllysine-residue (2-methylpropanoyl)transferase] S-(2-methylpropanoyl)dihydrolipoyllysine; 2-Methyl-1-hydroxybutyl-ThPP; [Dihydrolipoyllysine-residue (2-methylpropanoyl)transferase] S-(2-methylbutanoyl)dihydrolipoyllysine; (S)-2-Methylbutanoyl-CoA; Lipoyl-AMP; (R)-Lipoate; [Dihydrolipoyllysine-residue succinyltransferase] S-succinyldihydrolipoyllysine; [Dihydrolipoyllysine-residue acetyltransferase] S-acetyldihydrolipoyllysine; [Glycine cleavage system H]-N6-octanoyl-L-lysine; [Lipoyl-carrier protein E2]-N6-octanoyl-L-lysine; Dihydrolipoyl-AMP; 4-Carboxy-1-hydroxybutyryl-ThPP

Name of this pathway: Lipoic acid metabolism - Methylorubrum extorquens CM4
KEGG pathway mch00785
Class: Metabolism > Metabolism of cofactors and vitamins

Modules complete in this genome:
  Glycine cleavage system (M00621)
  Pyruvate oxidation, pyruvate => acetyl-CoA (M00307)
  Lipoic acid biosynthesis, plants and bacteria, octanoyl-ACP => dihydrolipoyl-E2/H (M00881)

Related pathways:
  Citrate cycle (TCA cycle); Fatty acid biosynthesis; Glycine, serine and threonine metabolism; Valine, leucine and isoleucine degradation; Lysine degradation; Pyruvate metabolism
